Cardiolipin Biosynthesis CL(a-13:0/a-13:0/i-15:0/i-20:0)[rac] (SMP0541663)

Organism: Bos taurus
Category: Metabolite Pathway / Metabolic
Propagated by homology from SMP0356332

Summary
Cardiolipin (CL) is an important component of the inner mitochondrial membrane where it constitutes about 20% of the total lipid composition. It is essential for the optimal function of numerous enzymes that are involved in mitochondrial energy metabolism (Wikipedia). Cardiolipin biosynthesis occurs mainly in the mitochondria, but there also exists an alternative synthesis route for CDP-diacylglycerol that takes place in the endoplasmic reticulum. This second route may supplement this pathway. All membrane-localized enzymes are coloured dark green in the image. First, dihydroxyacetone phosphate (or glycerone phosphate) from glycolysis is used by the cytosolic enzyme glycerol-3-phosphate dehydrogenase [NAD(+)] to synthesize sn-glycerol 3-phosphate. Second, the mitochondrial outer membrane enzyme glycerol-3-phosphate acyltransferase esterifies an acyl-group to the sn-1 position of sn-glycerol 3-phosphate to form 1-acyl-sn-glycerol 3-phosphate (lysophosphatidic acid or LPA). Third, the enzyme 1-acyl-sn-glycerol-3-phosphate acyltransferase converts LPA into phosphatidic acid (PA or 1,2-diacyl-sn-glycerol 3-phosphate) by esterifying an acyl-group to the sn-2 position of the glycerol backbone. PA is then transferred to the inner mitochondrial membrane to continue cardiolipin synthesis. Fourth, magnesium-dependent phosphatidate cytidylyltransferase catalyzes the conversion of PA into CDP-diacylglycerol. Fifth, CDP-diacylglycerol--glycerol-3-phosphate 3-phosphatidyltransferase synthesizes phosphatidylglycerophosphate (PGP). Sixth, phosphatidylglycerophosphatase and protein-tyrosine phosphatase dephosphorylates PGP to form phosphatidylglycerol (PG). Last, cardiolipin synthase catalyzes the synthesis of cardiolipin by transferring a phosphatidyl group from a second CDP-diacylglycerol to PG. It requires a divalent metal cation cofactor.

Reactions among these elements
1. Dihydroxyacetone phosphate + NADH => Glycerol 3-phosphate + NAD; catalysed by Glycerol-3-phosphate dehydrogenase [NAD(+)], cytoplasmic (GPD1)
2. Anteisotridecanoyl-CoA + Glycerol 3-phosphate => Coenzyme A + LysoPA(a-13:0/0:0); catalysed by Glycerol-3-phosphate acyltransferase
3. LysoPA(a-13:0/0:0) + Anteisotridecanoyl-CoA => PA(a-13:0/a-13:0) + Coenzyme A; catalysed by 1-Acyl-sn-glycerol-3-phosphate acyltransferase epsilon
4. Cytidine triphosphate + PA(a-13:0/a-13:0) => Pyrophosphate + CDP-DG(a-13:0/a-13:0); catalysed by Phosphatidate cytidylyltransferase 2
5. CDP-DG(a-13:0/a-13:0) + Glycerol 3-phosphate => PGP(a-13:0/a-13:0) + Cytidine monophosphate; catalysed by CDP-diacylglycerol--glycerol-3-phosphate 3-phosphatidyltransferase, mitochondrial

Proteins
Glycerol-3-phosphate dehydrogenase [NAD(+)], cytoplasmic (GPD1, Q5EA88); Glycerol-3-phosphate dehydrogenase [NAD(+)], cytoplasmic (GPD1, Q2HJE6); Phosphatidate cytidylyltransferase 2 (CDS2, A0JNC1); CDP-diacylglycerol--glycerol-3-phosphate 3-phosphatidyltransferase, mitochondrial (PGS1, Q2KJ28); Glycerol-3-phosphate acyltransferase; 1-Acyl-sn-glycerol-3-phosphate acyltransferase epsilon; Phosphatidylglycerophosphatase and protein-tyrosine phosphatase 1; Cardiolipin synthase

Genes in the diagram
GPAM, AGPAT4, PTPMT1, CRLS1

Metabolites
Anteisotridecanoyl-CoA; CDP-DG(a-13:0/a-13:0); CDP-DG(i-15:0/i-20:0); Coenzyme A; Cytidine monophosphate; Cytidine triphosphate; Dihydroxyacetone phosphate; Glycerol 3-phosphate; Hydrogen Ion; LysoPA(a-13:0/0:0); NAD; NADH; PA(a-13:0/a-13:0); PG(16:0/16:0); PGP(a-13:0/a-13:0); Phosphate; Pyrophosphate; Water

References
PMID 16305752, PMID 16276094, PMID 19393038